Cardiolipin Biosynthesis CL(a-13:0/i-20:0/i-21:0/a-25:0) (SMP0048107, PW049013)

Organism: Homo sapiens
Category: Disease

Steps:
1. NADH + Dihydroxyacetone phosphate + Hydrogen Ion => NAD + Glycerol 3-phosphate; enzyme: Glycerol-3-phosphate dehydrogenase [NAD(+)], cytoplasmic (GPD1)
2. Anteisotridecanoyl-CoA + Glycerol 3-phosphate => Coenzyme A + LPA(a-13:0/0:0); enzyme: Glycerol-3-phosphate acyltransferase 1, mitochondrial (GPAM)
3. LPA(a-13:0/0:0) + Isoeicosanoyl-CoA => Coenzyme A + PA(a-13:0/i-20:0); enzyme: 1-acyl-sn-glycerol-3-phosphate acyltransferase epsilon (AGPAT5)
4. Cytidine triphosphate + PA(a-13:0/i-20:0) => CDP-DG(a-13:0/i-20:0) + Pyrophosphate; enzyme: Phosphatidate cytidylyltransferase 2 (CDS2); EC 2.7.7.41
5. CDP-DG(a-13:0/i-20:0) + Glycerol 3-phosphate => Cytidine monophosphate + PGP(a-13:0/i-20:0); enzyme: CDP-diacylglycerol--glycerol-3-phosphate 3-phosphatidyltransferase, mitochondrial (PGS1); EC 2.7.8.5
6. Water + PGP(a-13:0/i-20:0) => PG(a-13:0/i-20:0) + Phosphate; enzyme: Phosphatidylglycerophosphatase and protein-tyrosine phosphatase 1 (PTPMT1)
7. PG(a-13:0/i-20:0) + CDP-DG(i-21:0/a-25:0) => Cytidine monophosphate + CL(a-13:0/i-20:0/i-21:0/a-25:0); enzyme: Cardiolipin synthase (CRLS1)

Linked pathways:
Glycolysis via Dihydroxyacetone phosphate

Proteins:
Phosphatidate cytidylyltransferase 2 (CDS2, O95674); Cardiolipin synthase (CRLS1, Q9UJA2); CDP-diacylglycerol--glycerol-3-phosphate 3-phosphatidyltransferase, mitochondrial (PGS1, Q32NB8); Glycerol-3-phosphate acyltransferase 1, mitochondrial (GPAM, Q9HCL2); Glycerol-3-phosphate dehydrogenase [NAD(+)], cytoplasmic (GPD1, P21695); Phosphatidylglycerophosphatase and protein-tyrosine phosphatase 1 (PTPMT1, Q8WUK0); 1-acyl-sn-glycerol-3-phosphate acyltransferase epsilon (AGPAT5, Q9NUQ2)

Metabolites:
Anteisotridecanoyl-CoA; CDP-DG(a-13:0/i-20:0); CDP-DG(i-21:0/a-25:0); CL(a-13:0/i-20:0/i-21:0/a-25:0); Coenzyme A; Cytidine monophosphate; Cytidine triphosphate; Dihydroxyacetone phosphate; Glycerol 3-phosphate; Hydrogen Ion; Isoeicosanoyl-CoA; LPA(a-13:0/0:0); NAD; NADH; PA(a-13:0/i-20:0); PG(a-13:0/i-20:0); PGP(a-13:0/i-20:0); Phosphate; Pyrophosphate; Water

Description:
Cardiolipin (CL) is an important component of the inner mitochondrial membrane where it constitutes about 20% of the total lipid composition. It is essential for the optimal function of numerous enzymes that are involved in mitochondrial energy metabolism. (Wikipedia) Cardiolipin biosynthesis occurs mainly in the mitochondria, but there also exists an alternative synthesis route for CDP-diacylglycerol that takes place in the endoplasmic reticulum. This second route may supplement this pathway. All membrane-localized enzymes are coloured dark green in the image. First, dihydroxyacetone phosphate (or glycerone phosphate) from glycolysis is used by the cytosolic enzyme glycerol-3-phosphate dehydrogenase [NAD(+)] to synthesize sn-glycerol 3-phosphate. Second, the mitochondrial outer membrane enzyme glycerol-3-phosphate acyltransferase esterifies an acyl-group to the sn-1 position of sn-glycerol 3-phosphate to form 1-acyl-sn-glycerol 3-phosphate (lysophosphatidic acid or LPA). Third, the enzyme 1-acyl-sn-glycerol-3-phosphate acyltransferase converts LPA into phosphatidic acid (PA or 1,2-diacyl-sn-glycerol 3-phosphate) by esterifying an acyl-group to the sn-2 position of the glycerol backbone. PA is then transferred to the inner mitochondrial membrane to continue cardiolipin synthesis. Fourth, magnesium-dependent phosphatidate cytidylyltransferase catalyzes the conversion of PA into CDP-diacylglycerol. Fifth, CDP-diacylglycerol--glycerol-3-phosphate 3-phosphatidyltransferase synthesizes phosphatidylglycerophosphate (PGP). Sixth, phosphatidylglycerophosphatase and protein-tyrosine phosphatase dephosphorylates PGP to form phosphatidylglycerol (PG). Last, cardiolipin synthase catalyzes the synthesis of cardiolipin by transferring a phosphatidyl group from a second CDP-diacylglycerol to PG. It requires a divalent metal cation cofactor. Newly synthesized cardiolipins undergo remodeling, a process carried out by the enzyme tafazzin. A mutated tafazzin gene disrupts this post-synthetic remodeling and causes Barth syndrome (BTHS), an X-linked human disease (PMID: 16973164). BTHS patients seem to lack acyl specificity and consequently, many potential cardiolipin species can exist (PMID: 16226238).

References:
PMID 16678169, PMID 21173190, PMID 22409430, PMID 18238778, PMID 16460752, PMID 24549054, PMID 7772607, PMID 14702039, PMID 17974005